1,4-dichlorobenzene degradation in an organism or community that the file does not name
Subsystem of MJR8396C (wtscott31/megasphaera-mjr8396c-gem), a genome-scale metabolic model of an organism or community that the file does not name. It holds 3 reactions and 2 genes.

- H+ + NADH + Maleylacetate → NAD + 3-Oxoadipate in the cytosol. 3-oxoadipate:NAD+ oxidoreductase (EC 1.3.1.32), encoded by KQ958206_1_13 or KQ958207_1_45. KEGG R02988; MetaNetX MNXR107871.
- H+ + NADPH + Maleylacetate → NADP + 3-Oxoadipate in the cytosol. 3-oxoadipate:NADP+ oxidoreductase (EC 1.3.1.32), encoded by KQ958206_1_13 or KQ958207_1_45. KEGG R02989; MetaNetX MNXR107872.
- H+ + NADH + 5-Methylmaleylacetate → NAD + 2-Methyl-3-oxoadipate in the cytosol. maleylacetate reductase (EC 1.3.1.32), encoded by KQ958206_1_13 or KQ958207_1_45.

Genes: KQ958206_1_13, KQ958207_1_45